28445.10 (emmamglass/ProbioticsAndWomensHealth): Peptidoglycan biosynthesis
Organism: Mycobacterium intermedium
6 reactions and 11 genes.
The model file names no subsystems; reactions are grouped by the subsystem or pathway that their identifiers have in BiGG, VMH, KEGG or MetaCyc, so a group may be only a fragment of its pathway.
Identifiers like hmo:HM1_1592 are KEGG genes, often of other species, which seem to stand in for this genome's matching genes.

- UDP-N-acetylmuramoyl-L-alanyl-D-glutamyl-L-lysine + ATP + Ala-Ala <=> UDP-N-acetylmuramoyl-L-alanyl-D-glutamyl-L-lysyl-D-alanyl-D-alanine + ADP + Phosphate + H+ in the cytosol. Udp-N-Acetylmuramoyl-L-Alanyl-D-Glutamyl-L-Lysine:Alanyl-D-Alanine Ligase (Adp-Forming) (EC 6.3.2.10), encoded by hmo:HM1_1592 or mit:OCO_22800 or halk:CUU95_12670 or net:Neut_0908.
- Bactoprenyl diphosphate + H2O => Undecaprenylphosphate + Phosphate + 2 H+ in the cytosol. Undecaprenyl-diphosphate phosphohydrolase (EC 3.6.1.27), encoded by psed:DM292_00360 or bif:N288_25945 or cmag:CBW24_07705 or mul:MUL_2366.
- UDPMurAc(oyl-L-Ala-D-gamma-Glu-L-Lys-D-Ala-D-Ala) + Undecaprenylphosphate <=> MurAc(oyl-L-Ala-D-gamma-Glu-L-Lys-D-Ala-D-Ala)-diphospho- undecaprenol + UMP in the cytosol. Udpmurac(Oyl-L-Ala-D-Gamma-Glu-L-Lys-D-Ala-D-Ala):Undecaprenyl-Phosphate Phospho-N-Acetylmuramoyl-Pentapeptide-Transferase (EC 2.7.8.13), encoded by mcz:BN45_50483.
- Undecaprenylphosphate + UDP-N-acetylmuramoyl-L-alanyl-D-glutamyl-6-carboxy-L-lysyl-D-alanyl- D-alanine <=> UMP + Undecaprenyl-diphospho-N-acetylmuramoyl-L-alanyl-D-glutamyl-meso-2-6-diaminopimeloyl-D-alanyl-D-alanine in the cytosol. Udp-N-Acetylmuramoyl-L-Alanyl-Gamma-D-Glutamyl-Meso-2,6-Diaminopimeloyl-D-Alanyl-D-Alanine:Undecaprenyl-Phosphate Phospho-N-Acetylmuramoyl-Pentapeptide-Transferase (EC 2.7.8.13), encoded by mcz:BN45_50483.
- Undecaprenyl-diphospho-N-acetylmuramoyl-L-alanyl-D-glutamyl-meso-2-6-diaminopimeloyl-D-alanyl-D-alanine + UDP-N-acetylglucosamine <=> Undecaprenyl-diphospho-N-acetylmuramoyl--N-acetylglucosamine-L-ala-D-glu-meso-2-6-diaminopimeloyl-D-ala-D-ala + UDP in the cytosol. Udp-N-Acetyl-D-Glucosamine:Undecaprenyl-Diphospho-N-Acetylmuramoyl-L-Alanyl-Gamma-D-Glutamyl-Meso-2,6-Diaminopimeloyl-D-Alanyl-D-Alanine 4-Beta-N-Acetylglucosaminlytransferase (EC 2.4.1.227), encoded by lxy:O159_16300 or mkn:MKAN_02690.
- MurAc(oyl-L-Ala-D-gamma-Glu-L-Lys-D-Ala-D-Ala)-diphospho- undecaprenol + UDP-N-acetylglucosamine <=> Undecaprenyl-diphospho-N-acetylmuramoyl-(N-acetylglucosamine)-L-alanyl-gamma-D-glutamyl-L-lysyl-D-alanyl-D-alanine + UDP in the cytosol. Udp-N-Acetyl-D-Glucosamine:N-Acetyl-Alpha-D-Muramyl(Oyl-L-Ala-Gamma-D-Glu-L-Lys-D-Ala-D-Ala)-Diphosphoundecaprenol 4-Beta-N-Acetylglucosaminlytransferase (EC 2.4.1.227), encoded by lxy:O159_16300 or mkn:MKAN_02690.

Genes: hmo:HM1_1592, mit:OCO_22800, halk:CUU95_12670, net:Neut_0908, lxy:O159_16300, mkn:MKAN_02690, psed:DM292_00360, bif:N288_25945, cmag:CBW24_07705, mul:MUL_2366, mcz:BN45_50483